E. coli MG1655 (complicatedZ/CGP): Terpenoid backbone biosynthesis
Organism: an organism or community that the file does not name
10 reactions and 8 genes.
The model file names no subsystems; reactions are grouped by the subsystem or pathway that their identifiers have in BiGG, VMH, KEGG or MetaCyc, so a group may be only a fragment of its pathway.

- NADP + 2-C-methyl-D-erythritol4-phosphate ⇌ NADPH + H+ + 1-deoxy-D-xylulose5-phosphate in the cytosol. 1-Deoxy-D-xylulose-5-phosphate isomeroreductase (EC 1.1.1.267), encoded by JFOAJCFA_00179.
- NADH + H+ + 1-Hydroxy-2-methyl-2-butenyl 4-diphosphate → H2O + NAD + DMAPP in the cytosol. 1-hydroxy-2-methyl-2-(E)-butenyl 4-diphosphate reductase (dmpp) (EC 1.17.1.2), encoded by JFOAJCFA_00029.
- Isopentenyldiphosphate ⇌ DMAPP in the cytosol. Isopentenyl-diphosphate delta3-delta2-isomerase (EC 5.3.3.2), encoded by JFOAJCFA_03046.
- Isopentenyldiphosphate + DMAPP → PPi + H+ + Geranyldiphosphate in the cytosol. Dimethylallyl-diphosphate:isopentenyl-diphosphate (EC 2.5.1.1), encoded by JFOAJCFA_00453.
- Isopentenyldiphosphate + Geranyldiphosphate → PPi + H+ + Farnesyldiphosphate in the cytosol. Geranyl-diphosphate:isopentenyl-diphosphate geranyltrans-transferase (EC 2.5.1.10), encoded by JFOAJCFA_00453.
- 5 Isopentenyldiphosphate + Farnesyldiphosphate → 5 PPi + 5 H+ + Farnesylfarnesylgeraniol in the cytosol. (2E,6E)-farnesyl-diphosphate:isopentenyl-diphosphate farnesyltranstransferase (adding 5 isopentenyl units) (EC 2.5.1.90), encoded by JFOAJCFA_03353.
- CTP + 2-C-methyl-D-erythritol4-phosphate → PPi + 4--cytidine5-diphospho-2-C-methyl-D-erythritol in the cytosol. CTP: 2-C-Methyl-D-erythritol 4-phosphate cytidylyltransferase (EC 2.7.7.60), encoded by JFOAJCFA_02898.
- ATP + 4--cytidine5-diphospho-2-C-methyl-D-erythritol → ADP + H+ + 2-phospho-4--cytidine5-diphospho-2-C-methyl-D-erythritol in the cytosol. ATP:4-(Cytidine 5'-diphospho)-2-C-methyl-D-erythritol 2-phosphotransferase (EC 2.7.1.148), encoded by JFOAJCFA_01274.
- 2-phospho-4--cytidine5-diphospho-2-C-methyl-D-erythritol ⇌ CMP + 2-C-methyl-D-erythritol2-4-cyclodiphosphate in the cytosol. 2-Phospho-4-(cytidine 5'-diphospho)-2-C-methyl-D-erythritol CMP-lyase (cyclizing) (EC 4.6.1.12), encoded by JFOAJCFA_02897.
- NADPH + H+ + 1-Hydroxy-2-methyl-2-butenyl 4-diphosphate → H2O + NADP + Isopentenyldiphosphate in the cytosol. isopentenyl-diphosphate:NAD(P)+ oxidoreductase (EC 1.17.1.2), encoded by JFOAJCFA_00029.